Folate biosynthesis in Lactiplantibacillus paraplantarum
Subsystem of Lactobacillus paraplantarum L-ZS9 (Tjmoutinho/Lactobacillus), a genome-scale metabolic model of Lactiplantibacillus paraplantarum. It holds 12 reactions and 9 genes.
The model file names no subsystems; reactions are grouped by the subsystem or pathway that their identifiers have in BiGG, VMH, KEGG or MetaCyc, so a group may be only a fragment of its pathway.

1. 2-amino-4-hydroxy-6-(D-erythro-1,2,3-trihydroxypropyl)-7,8-dihydropteridine glycolaldehyde-lyase (rxn02504_c), EC 4.1.2.25
   Dihydroneopterin <-> Glycolaldehyde + 6-hydroxymethyl dihydropterin  (cytosol)
   Genes: 60520_._3_._peg_._88

2. ATP:2-amino-4-hydroxy-6-hydroxymethyl-7,8-dihydropteridine 6'-pyrophosphotransferase (rxn02503_c), EC 2.7.6.3
   ATP + 6-hydroxymethyl dihydropterin <-> AMP + H+ + 2-Amino-4-hydroxy-6-hydroxymethyl-7-8-dihydropteridinediphosphate  (cytosol)
   Genes: 60520_._3_._peg_._87

3. 2-amino-4-hydroxy-6-hydroxymethyl-7,8-dihydropteridine-diphosphate:4-aminobenzoate 2-amino-4-hydroxydihydropteridine-6-methenyltransferase (rxn02201_c), EC 2.5.1.15
   ABEE + 2-Amino-4-hydroxy-6-hydroxymethyl-7-8-dihydropteridinediphosphate -> PPi + H+ + Dihydropteroate  (cytosol)
   Genes: 60520_._3_._peg_._83 or 60520_._3_._peg_._1590

4. 2-amino-4-hydroxy-6-hydroxymethyl-7,8-dihydropteridine:4-aminobenzoate 2-amino-4-hydroxydihydropteridine-6-methenyltransferase (rxn02200_c), EC 2.5.1.15
   ABEE + 6-hydroxymethyl dihydropterin <-> H2O + Dihydropteroate  (cytosol)
   Genes: 60520_._3_._peg_._83 or 60520_._3_._peg_._1590

5. 7,8-dihydropteroate:L-glutamate ligase (ADP-forming) (rxn01603_c), EC 6.3.2.12, 6.3.2.17
   ATP + L-Glutamate + Dihydropteroate -> ADP + Phosphate + H+ + Dihydrofolate  (cytosol)
   Genes: (60520_._3_._peg_._2641 or 60520_._3_._peg_._85) and (60520_._3_._peg_._2641 or 60520_._3_._peg_._85)

6. 5,6,7,8-tetrahydrobiopterin:NAD+ oxidoreductase (rxn01313_c), EC 1.5.1.34, 1.6.99.7
   NADH + H+ + Dihydrobiopterin <-> NAD + Tetrahydrobiopterin  (cytosol)
   Genes: 60520_._3_._peg_._2841

7. 5,6,7,8-tetrahydrobiopterin:NADP+ oxidoreductase (rxn01314_c), EC 1.5.1.34
   NADPH + H+ + Dihydrobiopterin <-> NADP + Tetrahydrobiopterin  (cytosol)
   Genes: 60520_._3_._peg_._2841

8. GTP 8,9-hydrolase (rxn00302_c), EC 3.5.4.16
   H2O + GTP -> Formamidopyrimidine nucleoside triphosphate  (cytosol)
   Genes: 60520_._3_._peg_._86 or 60520_._3_._peg_._296

9. formamidopyrimidine nucleoside triphosphate amidohydrolase (rxn03419_c), EC 3.5.4.16
   H2O + Formamidopyrimidine nucleoside triphosphate <-> Formate + H+ + 2,5-Diaminopyrimidine nucleoside triphosphate  (cytosol)
   Genes: 60520_._3_._peg_._86 or 60520_._3_._peg_._296

10. 2,5-Diaminopyrimidine nucleoside triphosphate mutase (rxn03421_c), EC 3.5.4.16
   2,5-Diaminopyrimidine nucleoside triphosphate <-> 2,5-Diamino-6-(5'-triphosphoryl-3',4'-trihydroxy-2'-oxopentyl)- amino-4-oxopyrimidine  (cytosol)
   Genes: 60520_._3_._peg_._86 or 60520_._3_._peg_._296

11. 2-Amino-4-hydroxy-6-(erythro-1,2,3-trihydroxypropyl) dihydropteridine triphosphate hydrolase (rxn03174_c), EC 3.5.4.16
   2,5-Diamino-6-(5'-triphosphoryl-3',4'-trihydroxy-2'-oxopentyl)- amino-4-oxopyrimidine -> H2O + 7,8-Dihydroneopterin 3'-triphosphate  (cytosol)
   Genes: 60520_._3_._peg_._86 or 60520_._3_._peg_._296

12. Tetrahydrofolate:L-glutamate gamma-ligase (ADP-forming) (rxn00689_c), EC 6.3.2.17
   ATP + L-Glutamate + Tetrahydrofolate -> ADP + Phosphate + H+ + THF-L-glutamate  (cytosol)
   Genes: (60520_._3_._peg_._2641 or 60520_._3_._peg_._85) and (60520_._3_._peg_._2641 or 60520_._3_._peg_._85)